Phenylalanine metabolism in Enterococcus faecalis B2687
Subsystem of AGORA2 Enterococcus faecalis B2687, a genome-scale metabolic model of Enterococcus faecalis B2687, version 2.01. It holds 11 reactions and 14 genes.

reaction | equation | compartment | EC | gene rule | PMID
3-deoxy-D-arabino-heptulosonate 7-phosphate synthetase | D-Erythrose 4-phosphate + H2O + Phosphoenolpyruvate => 2-Dehydro-3-deoxy-D-arabino-heptonate 7-phosphate + phosphate | cytosol | 4.1.2.15 | SOK_RS14280 and unknown genes | -
3-dehydroquinate synthase | 2-Dehydro-3-deoxy-D-arabino-heptonate 7-phosphate => 3-Dehydroquinate + phosphate | cytosol | 4.2.3.4 | SOK_RS14285 | -
3-dehydroquinate dehydratase, irreversible | 3-Dehydroquinate => 3-Dehydroshikimate + H2O | cytosol | 4.2.1.10 | SOK_RS15080 | -
shikimate dehydrogenase | 3-Dehydroshikimate + H+ + NADPH <=> NADP+ + Shikimate | cytosol | 1.1.1.25 | SOK_RS14275 | -
shikimate kinase | ATP + Shikimate => ADP + H+ + Shikimate 5-phosphate | cytosol | 2.7.1.71 | 1157389.3.1833_1.peg | -
3-phosphoshikimate 1-carboxyvinyltransferase | Phosphoenolpyruvate + Shikimate 5-phosphate <=> 5-O-(1-Carboxyvinyl)-3-phosphoshikimate + phosphate | cytosol | 2.5.1.19 | 1157389.3.1832.peg | -
chorismate synthase | 5-O-(1-Carboxyvinyl)-3-phosphoshikimate => chorismate + phosphate | cytosol | 4.2.3.5 | 1157389.3.1830.peg | -
chorismate mutase | chorismate => Prephenate | cytosol | 5.4.99.5 | 1157389.3.1351_10.peg or 1157389.3.552_10.peg or 1157389.3.9_10.peg | -
L-arogenate:2-oxoglutarate aminotransferase | L-Arogenate + Oxaloacetate <=> L-aspartate + Prephenate | cytosol | 2.6.1.57 | 1157389.3.1185_21.peg or 1157389.3.2542_21.peg or 1157389.3.467_21.peg | -
prephenate dehydratase | H+ + Prephenate => CO2 + H2O + keto-phenylpyruvate | cytosol | 4.2.1.51 | 1157389.3.1834_13.peg | -
Phenylalanine Transaminase | 2-Oxoglutarate + L-phenylalanine <=> L-glutamate + keto-phenylpyruvate | cytosol | 2.6.1.1, 2.6.1.42, 2.6.1.5, 2.6.1.57, 2.6.1.58, 2.6.1.9 | 1157389.3.1185_21.peg or 1157389.3.2542_21.peg or 1157389.3.467_21.peg | -